One subsystem of 487215.4 (emmamglass/PATHGENN), a genome-scale metabolic model of Streptococcus pyogenes Alab49: 7 reactions and 3 genes.
The model file names no subsystems; reactions are grouped by the subsystem or pathway that their identifiers have in BiGG, VMH, KEGG or MetaCyc, so a group may be only a fragment of its pathway.
The model names genes by KEGG entries, such as mdv:C5Q96_00430. These are probably homologs, not this organism's own genes.

reaction | equation | compartment | EC | gene rule | PMID
Tyrosine Transaminase | 2-Oxoglutarate + L-Tyrosine ⇌ p-hydroxyphenylpyruvate + L-Glutamate | cytosol | 2.6.1.1, 2.6.1.5, 2.6.1.57 | mdv:C5Q96_00430 | -
RXN-2562 | delta-Tocopherol + S-Adenosyl-L-methionine → beta-Tocopherol + S-Adenosyl-homocysteine + H+ | cytosol | 2.1.1.95 | cyb:CYB_2403 | -
R05614 | 2-Octaprenyl-3-methyl-5-hydroxy-6-methoxy-1,4-benzoquinone + S-Adenosyl-L-methionine ⇌ Ubiquinone-8 + S-Adenosyl-homocysteine + 3 H+ | cytosol | 2.1.1.64 | blau:DQQ01_10870 | -
S-Adenosyl-L-Methionine:3-(All-Trans-Octaprenyl)Benzene-1,2-Diol 2-O-Methyltransferase | 2-Octaprenyl-6-hydroxyphenol + S-Adenosyl-L-methionine ⇌ 2-Octaprenyl-6-methoxyphenol + S-Adenosyl-homocysteine + H+ | cytosol | 2.1.1.222 | blau:DQQ01_10870 | -
S-Adenosyl-L-Methionine:3-Polyprenylcatechol 1-O-Methyltransferase; | 3-Polyprenylcatechol + S-Adenosyl-L-methionine ⇌ 2-Polyprenyl-6-methoxyphenol + S-Adenosyl-homocysteine + H+ | cytosol | 2.1.1.-, 2.1.1.222 | blau:DQQ01_10870 | -
R08781 | 2-Polyprenyl-3-methyl-5-hydroxy-6-methoxy-1,4-benzoquinone + S-Adenosyl-L-methionine ⇌ S-Adenosyl-homocysteine + Q | cytosol | 2.1.1.114, 2.1.1.64 | blau:DQQ01_10870 | -
S-adenosyl-L-methionine:gamma-tocopherol 5-O-methyltransferase | gamma-Tocopherol + S-Adenosyl-L-methionine → Vitamin E + S-Adenosyl-homocysteine + H+ | cytosol | 2.1.1.95 | cyb:CYB_2403 | -

Subsystem: Ubiquinone and other terpenoid-quinone biosynthesis